Listeria_monocytogenes_FSL_R2_561 (opencobra/cobratoolbox): Terpenoid backbone biosynthesis
Organism: Listeria monocytogenes
15 reactions and 12 genes.

1. 1-deoxy-D-xylulose 5-phosphate synthase (DXPS), EC 2.2.1.7
   H+ + pyruvate + Glyceraldehyde 3-phosphate => CO2 + 1-deoxy-D-xylulose 5-phosphate  (cytosol)
   Genes: 393126.8.peg.1442

2. 1-deoxy-D-xylulose reductoisomerase, reversible (DXPRIr)
   H+ + NADPH + 1-deoxy-D-xylulose 5-phosphate <=> NADP+ + 2-C-methyl-D-erythritol 4-phosphate  (cytosol)
   Genes: 393126.8.peg.1395

3. 2-C-methyl-D-erythritol 4-phosphate cytidylyltransferase (MEPCT), EC 2.7.7.60
   H+ + CTP + 2-C-methyl-D-erythritol 4-phosphate => Diphosphate + 4-(cytidine 5-diphospho)-2-C-methyl-D-erythritol  (cytosol)
   Genes: 393126.8.peg.239

4. 4-(cytidine 5-diphospho)-2-C-methyl-D-erythritol kinase (CDPMEK), EC 2.7.1.148
   ATP + 4-(cytidine 5-diphospho)-2-C-methyl-D-erythritol => H+ + ADP + 2-phospho-4-(cytidine 5-diphospho)-2-C-methyl-D-erythritol  (cytosol)
   Genes: 393126.8.peg.192

5. 2-C-methyl-D-erythritol 2,4-cyclodiphosphate synthase (MECDPS), EC 4.6.1.12
   2-phospho-4-(cytidine 5-diphospho)-2-C-methyl-D-erythritol => CMP + 2-C-methyl-D-erythritol 2,4-cyclodiphosphate  (cytosol)
   Genes: 393126.8.peg.240

6. 2C-methyl-D-erythritol 2,4 cyclodiphosphate dehydratase (MECDPDH2)
   NADH + 2-C-methyl-D-erythritol 2,4-cyclodiphosphate => H2O + NAD+ + 1-hydroxy-2-methyl-2-(E)-butenyl 4-diphosphate  (cytosol)
   Genes: 393126.8.peg.1519

7. 1-hydroxy-2-methyl-2-(E)-butenyl 4-diphosphate reductase (dmpp) (DMPPS), EC 1.17.1.2
   H+ + NADH + 1-hydroxy-2-methyl-2-(E)-butenyl 4-diphosphate => H2O + NAD+ + Dimethylallyl diphosphate  (cytosol)
   Genes: 393126.8.peg.1529

8. 4-hydroxy-3-methylbut-2-enyl diphosphate reductase (NADP), reversible (DMPPS2r)
   H+ + NADPH + 1-hydroxy-2-methyl-2-(E)-butenyl 4-diphosphate <=> H2O + NADP+ + Dimethylallyl diphosphate  (cytosol)
   Genes: 393126.8.peg.1529

9. 1-hydroxy-2-methyl-2-(E)-butenyl 4-diphosphate reductase (ipdp) (IPDPS), EC 1.17.1.2
   H+ + NADH + 1-hydroxy-2-methyl-2-(E)-butenyl 4-diphosphate => H2O + NAD+ + Isopentenyl diphosphate  (cytosol)
   Genes: 393126.8.peg.1529

10. geranylgeranyltranstransferase (GGTT), EC 2.5.1.81
   Isopentenyl diphosphate + 2-trans,6-trans,10-trans-geranylgeranyl diphosphate(3-) => Diphosphate + all-trans-Pentaprenyl diphosphate  (cytosol)
   Genes: (393126.8.peg.2017 or 393126.8.peg.2736) or (393126.8.peg.2737 or 393126.8.peg.2015)

11. trans-pentaprenyltranstransferase (PPTT), EC 2.5.1.-
   Isopentenyl diphosphate + all-trans-Pentaprenyl diphosphate => Diphosphate + all-trans-Hexaprenyl diphosphate  (cytosol)
   Genes: (393126.8.peg.2017 or 393126.8.peg.2736) or (393126.8.peg.2737 or 393126.8.peg.2015)

12. trans-hexaprenyltranstransferase (HEXTT), EC 2.5.1.-
   Isopentenyl diphosphate + all-trans-Hexaprenyl diphosphate => Diphosphate + all-trans-Heptaprenyl diphosphate  (cytosol)
   Genes: (393126.8.peg.2737 or 393126.8.peg.2015) and (393126.8.peg.2017 or 393126.8.peg.2736)

13. all-trans-Heptaprenyltransferase (HETT)
   Isopentenyl diphosphate + all-trans-Heptaprenyl diphosphate => Diphosphate + all-trans-Octaprenyl diphosphate  (cytosol)

14. di-trans,poly-cis-Decaprenyl-diphosphate:isopentenyl-diphosphate (IPDPUPT)
   7 Isopentenyl diphosphate + trans,trans,cis-Geranylgeranyl diphosphate => 7 Diphosphate + Undecaprenyl diphosphate  (cytosol)
   Genes: 393126.8.peg.1392

15. isopentenyl-diphosphateNAD(P)+ oxidoreductase (IPDPS2)
   H+ + NADPH + 1-hydroxy-2-methyl-2-(E)-butenyl 4-diphosphate => H2O + NADP+ + Isopentenyl diphosphate  (cytosol)
   Genes: 393126.8.peg.1529